One subsystem of SRR9275450.asm1 (Gibbons-Lab/2021_microbiome_course_data), a genome-scale metabolic model of an organism or community that the file does not name: 45 reactions and 37 genes.
The model file names no subsystems; reactions are grouped by the subsystem or pathway that their identifiers have in BiGG, VMH, KEGG or MetaCyc, so a group may be only a fragment of its pathway.

- Calcium [cytosol] + Sodium [periplasm] ⇌ Calcium [periplasm] + Sodium [cytosol]. Calcium / sodium antiporter (1:1), no gene assigned.
- ATP [cytosol] + Copper [cytosol] + H2O [cytosol] → ADP [cytosol] + Copper [periplasm] + H+ [cytosol] + Phosphate [cytosol]. Copper (Cu+2) ABC transporter (periplasm) (EC 3.6.3.4), encoded by k141_64_16 or k141_69_12.
- ATP [cytosol] + Fe2+ [periplasm] + H2O [cytosol] → ADP [cytosol] + Fe2+ [cytosol] + H+ [cytosol] + Phosphate [cytosol]. Iron (II) transport via ABC system (periplasm), encoded by k141_47_40 or k141_6_3.
- Fe2+ [periplasm] + H+ [periplasm] → Fe2+ [cytosol] + H+ [cytosol]. Iron (II) transport in via proton symport (periplasm), encoded by k141_52_20.
- ATP [cytosol] + Fe(III)dicitrate [periplasm] + H2O [cytosol] → ADP [cytosol] + 2 Citrate [cytosol] + Iron (Fe3+) [cytosol] + H+ [cytosol] + Phosphate [cytosol]. Iron transport from ferric-dicitrate via ABC system (periplasm), encoded by k141_44_9 or k141_49_60 or k141_53_13.
- ATP [cytosol] + Iron (Fe3+) [periplasm] + H2O [cytosol] → ADP [cytosol] + Iron (Fe3+) [cytosol] + H+ [cytosol] + Phosphate [cytosol]. Iron (III) transport via ABC system (periplasm to cytoplasm) (EC 3.6.3.30), encoded by k141_69_87.
- ATP [cytosol] + Fe-enterobactin [periplasm] + H2O [cytosol] → ADP [cytosol] + Fe-enterobactin [cytosol] + H+ [cytosol] + Phosphate [cytosol]. Fe-enterobactin transport via ABC system (periplasm) (EC 3.6.3.34), no gene assigned.
- FADH2 + 2 Fe-enterobactin → 2 Enterochelin + FAD + 2 Fe2+ + 2 H+ in the cytosol. Fe-enterobactin reduction (Fe(III)-unloading), no gene assigned.
- Enterochelin [periplasm] + H+ [periplasm] → Enterochelin [extracellular space] + H+ [cytosol]. Enterochelin transport (secretion periplasm), no gene assigned.
- Hydrogen sulfide + 2 O2 → 2 H+ + Sulfate in the cytosol. Hydrogen sulfide oxidation, spontaneous (no gene).
- ATP [cytosol] + H2O [cytosol] + Mercury charged 2 [cytosol] → ADP [cytosol] + H+ [cytosol] + Mercury charged 2 [periplasm] + Phosphate [cytosol]. Mercury (Hg+2) ABC transporter (periplasm), encoded by k141_64_16.
- H+ [periplasm] + Potassium [periplasm] → H+ [cytosol] + Potassium [cytosol]. Potassium transport in via proton symport (periplasm), encoded by k141_4_12.
- ATP [cytosol] + H2O [cytosol] + Magnesium [periplasm] → ADP [cytosol] + H+ [cytosol] + Magnesium [cytosol] + Phosphate [cytosol]. Magnesium (Mg+2) ABC transporter (ubtake, periplasm) (EC 3.6.3.2), encoded by k141_12_65 or k141_63_12.
- 2 H+ [periplasm] + Sodium [cytosol] → 2 H+ [cytosol] + Sodium [periplasm]. Sodium proton antiporter (H:NA is 2) (periplasm), encoded by k141_47_24.
- Ammonium [periplasm] ⇌ Ammonium [cytosol]. Ammonia reversible transport (periplasm), encoded by k141_48_95 (can also be spontaneous).
- O2 [periplasm] ⇌ O2 [cytosol]. O2 transport via diffusion (periplasm), spontaneous (no gene).
- H+ [periplasm] + Phosphate [periplasm] → H+ [cytosol] + Phosphate [cytosol]. Phosphate reversible transport via symport (periplasm), encoded by k141_47_63.
- ATP [cytosol] + H2O [cytosol] + Phosphate [periplasm] → ADP [cytosol] + H+ [cytosol] + 2 Phosphate [cytosol]. Phosphate transport via ABC system (uptake, periplasm) (EC 3.6.3.27), encoded by (k141_69_113 and k141_69_115) or (k141_69_113 and k141_69_114 and k141_69_115) or (k141_69_112 and k141_69_113 and k141_69_114 and k141_69_115).
- ATP [cytosol] + H2O [cytosol] + Salmochelin-S4-Fe-III [periplasm] → ADP [cytosol] + H+ [cytosol] + Phosphate [cytosol] + Salmochelin-S4-Fe-III [cytosol]. Salmochelin S4 Fe III transport via ABC system periplasm, no gene assigned.
- FADH2 + 2 Salmochelin-S4-Fe-III → FAD + 2 Fe2+ + 4 H+ + 2 Salmochelin-S4 in the cytosol. Salmochelin S4 Fe III reduction Fe III unloading, no gene assigned.
- H+ [periplasm] + Salmochelin-S4 [periplasm] → H+ [cytosol] + Salmochelin-S4 [extracellular space]. Salmochelin S4 transport secretion periplasm, no gene assigned.
- Selenite [extracellular space] ⇌ Selenite [cytosol]. Selenite transport via diffusion, cytosol, no gene assigned.
- ATP [cytosol] + H2O [cytosol] + Selenate [periplasm] → ADP [cytosol] + H+ [cytosol] + Phosphate [cytosol] + Selenate [cytosol]. Selenatenate transport via ABC system (periplasm), encoded by k141_68_142 or k141_69_87 or k141_6_3 or (k141_61_41 and k141_69_87).
- Selenate [extracellular space] ⇌ Selenate [cytosol]. SELt, no gene assigned.
- 2 H+ [periplasm] + Selenate [periplasm] → 2 H+ [cytosol] + Selenate [cytosol]. Selenate transport via proton symport (periplasm), encoded by k141_68_142.
- ATP [cytosol] + H2O [cytosol] + Selenite [periplasm] → ADP [cytosol] + H+ [cytosol] + Phosphate [cytosol] + Selenite [cytosol]. Selenite ABC transporter (periplasm), encoded by k141_68_142.
- H+ [periplasm] + Selenite [periplasm] → H+ [cytosol] + Selenite [cytosol]. Selenite transport via proton symport (periplasm), encoded by k141_68_142.
- ATP [cytosol] + H2O [cytosol] + Sulfate [periplasm] → ADP [cytosol] + H+ [cytosol] + Phosphate [cytosol] + Sulfate [cytosol]. Sulfate transport via ABC system (periplasm) (EC 3.6.3.25), encoded by k141_48_106 or k141_68_142 or k141_69_87 or (k141_61_41 and k141_69_87).
- ATP [cytosol] + H2O [cytosol] + Thiosulfate [periplasm] → ADP [cytosol] + H+ [cytosol] + Phosphate [cytosol] + Thiosulfate [cytosol]. Thiosulfate transport via ABC system (periplasm) (EC 3.6.3.25), encoded by k141_68_142 or k141_69_87 or (k141_61_41 and k141_69_87).
- ATP [cytosol] + Cadmium [cytosol] + H2O [cytosol] → ADP [cytosol] + Cadmium [periplasm] + H+ [cytosol] + Phosphate [cytosol]. Cadmium (Cd+2) ABC transporter (periplasm) (EC 3.6.3.3, 3.6.3.46), encoded by k141_64_16 or k141_69_12.
- Cadmium [periplasm] → Cadmium [cytosol]. Cadmium (+2) transport in via permease (no H+), no gene assigned.
- Cadmium [cytosol] + H+ [periplasm] → Cadmium [periplasm] + H+ [cytosol]. Cadmium (Cd+2) transport out via proton antiport (periplasm), encoded by k141_61_18.
- 2 Chloride [cytosol] + H+ [periplasm] → 2 Chloride [periplasm] + H+ [cytosol]. Chloride transport out via proton antiport (2:1) (periplasm), encoded by k141_47_19 or k141_64_10.
- Chloride [periplasm] → Chloride [cytosol]. Chloride ion transport in via diffusion (periplasm), encoded by k141_64_10.
- ATP [cytosol] + Co2+ [cytosol] + H2O [cytosol] → ADP [cytosol] + Co2+ [periplasm] + H+ [cytosol] + Phosphate [cytosol]. Cobalt (Co+2) ABC transporter (periplasm), encoded by k141_64_16 or (k141_15_89 and k141_69_128).
- ATP [cytosol] + Co2+ [periplasm] + H2O [cytosol] → ADP [cytosol] + Co2+ [cytosol] + H+ [cytosol] + Phosphate [cytosol]. Cobalt II transport via ABC system periplasm I, encoded by k141_65_9 or k141_68_77 or (k141_15_89 and k141_69_128).
- Co2+ [cytosol] + H+ [periplasm] → Co2+ [periplasm] + H+ [cytosol]. Cobalt (Co+2) transport out via proton antiport (periplasm), encoded by k141_61_18.
- H+ [periplasm] + Manganese [cytosol] → H+ [cytosol] + Manganese [periplasm]. Manganese (Mn+2) transport out via proton antiport (periplasm), encoded by k141_61_18.
- ATP [cytosol] + H2O [cytosol] + Manganese [periplasm] → ADP [cytosol] + H+ [cytosol] + Manganese [cytosol] + Phosphate [cytosol]. Manganese Mn2 transport via ABC system periplasm (EC 3.6.3.35), encoded by k141_68_45 or k141_6_3 or (k141_6_2 and k141_6_3).
- ATP [cytosol] + H2O [cytosol] + Nickel [cytosol] → ADP [cytosol] + H+ [cytosol] + Nickel [periplasm] + Phosphate [cytosol]. Nickle (Ni+2) ABC transporter (periplasm) (EC 3.6.3.24), encoded by k141_64_16.
- ATP [cytosol] + H2O [cytosol] + Nickel [periplasm] → ADP [cytosol] + H+ [cytosol] + Nickel [cytosol] + Phosphate [cytosol]. Nickel transport via ABC system (uptake, periplasm) (EC 3.6.3.24), encoded by k141_12_65 or k141_59_1 or k141_65_10 or (k141_12_72 and k141_12_73) or (k141_15_89 and k141_69_128) or (k141_12_72 and k141_12_73 and k141_47_83) or (k141_12_72 and k141_47_83 and k141_68_167).
- H+ [periplasm] + Nickel [cytosol] → H+ [cytosol] + Nickel [periplasm]. Nickle (Ni+2) transport out via proton antiport (periplasm), encoded by k141_61_18.
- ATP [cytosol] + H2O [cytosol] + Zinc [cytosol] → ADP [cytosol] + H+ [cytosol] + Phosphate [cytosol] + Zinc [periplasm]. Zinc (Zn+2) ABC transporter, efflux (periplasm) (EC 3.6.3.5), encoded by k141_64_16 or k141_69_12.
- ATP [cytosol] + H2O [cytosol] + Zinc [periplasm] → ADP [cytosol] + H+ [cytosol] + Phosphate [cytosol] + Zinc [cytosol]. Zinc (Zn+2) transport via ABC system (periplasm) (EC 3.6.3.5), encoded by k141_44_9 or k141_49_60 or k141_53_13 or k141_6_3 or (k141_6_2 and k141_6_3).
- H+ [periplasm] + Zinc [cytosol] → H+ [cytosol] + Zinc [periplasm]. Zinc (Zn+2) transport out via proton antiport (periplasm), encoded by k141_61_18.

Genes: k141_64_16, k141_69_12, k141_61_18, k141_47_19, k141_64_10, k141_15_89, k141_69_128, k141_65_9, k141_68_77, k141_47_40, k141_6_3, k141_52_20, k141_44_9, k141_49_60, k141_53_13, k141_69_87, k141_4_12, k141_12_65, k141_63_12, k141_68_45, k141_6_2, k141_47_24, k141_48_95, k141_59_1, k141_65_10, k141_12_72, k141_12_73, k141_47_83, k141_68_167, k141_47_63, k141_69_113, k141_69_115, k141_69_114, k141_69_112, k141_68_142, k141_61_41, k141_48_106

Subsystem: Inorganic Ion Transport and Metabolism